L-isoleucine biosynthesis IV in an organism or community that the file does not name
Subsystem of output_orthofinder_from_LF82 (PaulineGHG/aucomana), a genome-scale metabolic model of an organism or community that the file does not name. It holds 3 reactions and 3 genes.

reaction | equation | compartment | EC | gene rule | PMID
Branched-chain-amino-acid aminotransferase | L-isoleucine + 2-oxoglutarate <-> L-glutamate + (3S)-3-methyl-2-oxopentanoate | cytosol | - | EC042_4148 | -
2,3-Dihydroxy-3-methylvalerate dehydratase | (R)-2,3-dihydroxy-3-methylpentanoate -> H2O + (3S)-3-methyl-2-oxopentanoate | cytosol | - | EC042_4149 | -
Propionate--CoA ligase | CoA + propanoate + ATP -> propanoyl-CoA + diphosphate + AMP | cytosol | - | EC042_0371 | -